Brevinemataceae_MAG_01_testmultiplegenomes (TheMEMOLab/SalmonMicrobialGenomeAtlas_SMGA): Pyrimidine catabolism
Organism: an organism or community that the file does not name
7 reactions and 3 genes.

1. DUTP Diphosphatase (DUTPDP), EC 3.6.1.-, 3.6.1.23, 3.6.1.9
   dUTP + Water => dUMP + proton + Diphosphate  (cytosol)
   Genes: Brevinemataceae_MAG_01__testmultiplegenomes.RAST.CDS.647

2. 5-Nucleotidase (dUMP) (NTD1), EC 3.1.3.5, 3.1.3.89
   dUMP + Water => Deoxyuridine + hydrogenphosphate  (cytosol)
   Genes: Brevinemataceae_MAG_01__testmultiplegenomes.RAST.CDS.439 or Brevinemataceae_MAG_01__testmultiplegenomes.RAST.CDS.439 or Brevinemataceae_MAG_01__testmultiplegenomes.RAST.CDS.929

3. 5-Nucleotidase (UMP) (NTD2), EC 3.1.3.5
   Water + UMP => hydrogenphosphate + Uridine  (cytosol)
   Genes: Brevinemataceae_MAG_01__testmultiplegenomes.RAST.CDS.929 or Brevinemataceae_MAG_01__testmultiplegenomes.RAST.CDS.439

4. 5-Nucleotidase (CMP) (NTD4), EC 3.1.3.5, 3.1.3.91
   CMP + Water => Cytidine + hydrogenphosphate  (cytosol)
   Genes: Brevinemataceae_MAG_01__testmultiplegenomes.RAST.CDS.929 or Brevinemataceae_MAG_01__testmultiplegenomes.RAST.CDS.439

5. 5-Nucleotidase (dTMP) (NTD5), EC 3.1.3.35, 3.1.3.5, 3.1.3.89
   dTMP + Water => hydrogenphosphate + Thymidine  (cytosol)
   Genes: Brevinemataceae_MAG_01__testmultiplegenomes.RAST.CDS.929 or Brevinemataceae_MAG_01__testmultiplegenomes.RAST.CDS.439

6. 5-Nucleotidase (dCMP) (NTD3), EC 3.1.3.5, 3.1.3.89
   dCMP + Water => Deoxycytidine + hydrogenphosphate  (cytosol)
   Genes: Brevinemataceae_MAG_01__testmultiplegenomes.RAST.CDS.439 or Brevinemataceae_MAG_01__testmultiplegenomes.RAST.CDS.929

7. ATP:Deoxycitidine 5-Phosphotransferase (r0377)
   ATP + Deoxycytidine => ADP + dCMP + proton  (cytosol)

Genes: Brevinemataceae_MAG_01__testmultiplegenomes.RAST.CDS.647, Brevinemataceae_MAG_01__testmultiplegenomes.RAST.CDS.439, Brevinemataceae_MAG_01__testmultiplegenomes.RAST.CDS.929